Phenylalanine, tyrosine and tryptophan biosynthesis in Erysipelotrichaceae bacterium I46
Subsystem of 1834207.0 (lanl/friendlyNets), a genome-scale metabolic model of Erysipelotrichaceae bacterium I46. It holds 21 reactions and 17 genes.
The model file names no subsystems; reactions are grouped by the subsystem or pathway that their identifiers have in BiGG, VMH, KEGG or MetaCyc, so a group may be only a fragment of its pathway.

reaction | equation | compartment | EC | gene rule | PMID
ATP:shikimate 3-phosphotransferase | Shikimate + ATP -> 3-phosphoshikimate + ADP + H+ | cytosol | 2.7.1.71 | WP_065531313.1 | -
Phosphoenolpyruvate:3-phosphoshikimate 5-O-(1-carboxyvinyl)-transferase | Phosphoenolpyruvate + 3-phosphoshikimate <-> Phosphate + 5-O--1-Carboxyvinyl-3-phosphoshikimate | cytosol | 2.5.1.19 | WP_065530284.1 | -
5-O-(1-Carboxyvinyl)-3-phosphoshikimate phosphate-lyase (chorismate-forming) | 5-O--1-Carboxyvinyl-3-phosphoshikimate -> Phosphate + Chorismate | cytosol | 4.2.3.5 | WP_009270099.1 | -
Chorismate pyruvate-lyase (amino-accepting) | Chorismate + L-Glutamine -> Anthranilate + Pyruvate + L-Glutamate + H+ | cytosol | 4.1.3.27 | WP_065532195.1 | -
N-(5-Phospho-D-ribosyl)anthranilate:pyrophosphate phosphoribosyl-transferase | Anthranilate + PRPP -> PPi + H+ + N-5-phosphoribosyl-anthranilate | cytosol | 2.4.2.18 | WP_009270573.1 | -
N-(5-Phospho-beta-D-ribosyl)anthranilate ketol-isomerase | N-5-phosphoribosyl-anthranilate <-> 1-(2-carboxyphenylamino)-1-deoxyribulose 5-phosphate | cytosol | 5.3.1.24 | WP_065532197.1 | -
1-(2-Carboxyphenylamino)-1-deoxy-D-ribulose-5-phosphate carboxy-lyase(cyclizing) | H+ + 1-(2-carboxyphenylamino)-1-deoxyribulose 5-phosphate -> H2O + CO2 + Indoleglycerol phosphate | cytosol | 4.1.1.48 | WP_065532196.1 | -
(1S,2R)-1-C-(indol-3-yl)glycerol 3-phosphate D-glyceraldehyde-3-phosphate-lyase | Indoleglycerol phosphate <-> Glyceraldehyde3-phosphate + indol | cytosol | 4.1.2.8, 4.2.1.20 | WP_065532198.1 and WP_065532199.1 | -
L-serine hydro-lyase (adding indole; L-tryptophan-forming) | L-Serine + indol -> L-Tryptophan + H2O | cytosol | 4.2.1.122, 4.2.1.20 | WP_065532198.1 and WP_065532199.1 | -
Chorismate pyruvatemutase | Chorismate -> Prephenate | cytosol | 5.4.99.5 | WP_065530264.1 or WP_065530264.1 | -
Prephenate:NAD+ oxidoreductase(decarboxylating) | Prephenate + NAD -> p-hydroxyphenylpyruvate + NADH + CO2 | cytosol | 1.3.1.12 | WP_065530284.1 or WP_008818051.1 | -
Prephenate:NADP+ oxidoreductase(decarboxylating) | NADP + Prephenate -> NADPH + CO2 + p-hydroxyphenylpyruvate | cytosol | 1.3.1.13 | WP_008818051.1 | -
prephenate hydro-lyase (decarboxylating; phenylpyruvate-forming) | H+ + Prephenate -> Phenylpyruvate + H2O + CO2 | cytosol | 4.2.1.51, 4.2.1.91 | WP_065530264.1 or WP_065530264.1 | -
chorismate pyruvate-lyase (amino-accepting; anthranilate-forming) | NH3 + Chorismate -> H2O + Pyruvate + H+ + Anthranilate | cytosol | 4.1.3.27 | WP_065532195.1 | -
Shikimate:NADP+ 3-oxidoreductase | NADP + Shikimate <-> 3-Dehydroshikimate + NADPH + H+ | cytosol | 1.1.1.25, 1.1.1.282 | WP_065531315.1 or WP_065531313.1 | -
shikimate:NAD+ 3-oxidoreductase | NAD + Shikimate <-> NADH + H+ + 3-Dehydroshikimate | cytosol | 1.1.1.-, 1.1.1.282 | WP_065531315.1 | -
L-quinate:NAD+ 3-oxidoreductase | Quinate + NAD <-> NADH + H+ + 5-Dehydroquinate | cytosol | 1.1.1.24, 1.1.1.282 | WP_065531315.1 | -
3-Dehydroquinate hydro-lyase | 5-Dehydroquinate -> H2O + 3-Dehydroshikimate | cytosol | 4.2.1.10 | WP_065531318.1 or WP_002606352.1 | -
L-quinate:NADP+ 3-oxidoreductase | NADP + Quinate <-> NADPH + H+ + 5-Dehydroquinate | cytosol | 1.1.1.282 | WP_065531315.1 | -
Phosphoenolpyruvate:D-erythrose-4-phosphate C-(1-carboxyvinyl)transferase (phosphate hydrolysing, 2-carboxy-2-oxoethyl-forming) | H2O + Phosphoenolpyruvate + D-Erythrose4-phosphate -> Phosphate + DAHP | cytosol | 2.5.1.54, 4.1.2.15 | WP_009588963.1 or WP_009269146.1 | -
2-Dehydro-3-deoxy-D-arabino-heptonate 7-phosphate phosphate-lyase (cyclyzing) | DAHP -> 5-Dehydroquinate + Phosphate | cytosol | 4.2.3.4 | WP_065530283.1 | -

Genes: WP_065532198.1, WP_065532199.1, WP_065531313.1, WP_065530284.1, WP_008818051.1, WP_065530283.1, WP_065532195.1, WP_065530264.1, WP_065531315.1, WP_009270099.1, WP_065532197.1, WP_009270573.1, WP_065531318.1, WP_002606352.1, WP_009588963.1, WP_009269146.1, WP_065532196.1